CoA synthesis in Streptococcus agalactiae BSU167
Subsystem of AGORA2 Streptococcus agalactiae BSU167, a genome-scale metabolic model of Streptococcus agalactiae BSU167, version 2.01. It holds 11 reactions and 14 genes.

reaction | equation | compartment | EC | gene rule | PMID
ACPS1: acyl-carrier protein synthase | apoprotein + CoA -> acyl carrier protein + H+ + adenosine 3,5-bismonophosphate(4-) | cytosol | 2.7.8.7 | SAG0110_RS117170 or (SAG0110_RS117245 or WP_000448266.1) | -
PNTK: Pantothenate Kinase | ATP + (R)-Pantothenate -> D-4-Phosphopantothenate + ADP + H+ | cytosol | 2.7.1.33 | SAG0110_RS118665 or SAG0110_RS118665 | -
PPNCL3: Phosphopantothenate-Cysteine Ligase | D-4-Phosphopantothenate + ATP + L-cysteine -> N-((R)-4-Phosphopantothenoyl)-L-cysteine + AMP + H+ + Diphosphate | cytosol | 6.3.2.-, 6.3.2.5 | SAG0110_RS118130 | -
PPCDC: Phosphopantothenoylcysteine Decarboxylase | N-((R)-4-Phosphopantothenoyl)-L-cysteine + H+ -> CO2 + Pantetheine 4-phosphate | cytosol | 4.1.1.36 | SAG0110_RS118130 and (WP_000595814.1 or SAG0110_RS118125) | -
PTPAT: Phosphopantetheine Adenylyltransferase (Ec 2.7.7.3) | ATP + H+ + Pantetheine 4-phosphate -> Dephospho-CoA + Diphosphate | cytosol | - | SAG0110_RS122280 or coaD | -
DPCOAK: Dephospho Coenzyme A Kinase | ATP + Dephospho-CoA -> ADP + CoA + H+ | cytosol | 2.7.1.24 | coaE or SAG0110_RS116530 | -
r0578: ATP:Pantothenate 4-Phosphotransferase | ATP + pantetheine <-> ADP + H+ + Pantetheine 4-phosphate | cytosol | 2.7.1.33 | SAG0110_RS118665 | -
r0671: (R)-4-Phosphopantothenate:L-Cysteine Ligase Ec:6.3.2.5 | D-4-Phosphopantothenate + CTP + L-cysteine -> N-((R)-4-Phosphopantothenoyl)-L-cysteine + CMP + H+ + Diphosphate | cytosol | 6.3.2.5 | SAG0110_RS118130 | -
2DHPL: 2 dehydropantoate formaldehyde lyase 3 methyl 2 oxobutanoate forming | 2-Dehydropantoate <-> 3-methyl-2-oxobutanoate + formaldehyde | cytosol | - | SAG0110_RS115040 | -
MOHMT: 3-methyl-2-oxobutanoate hydroxymethyltransferase | 3-methyl-2-oxobutanoate + H2O + 5,10-Methylenetetrahydrofolate -> 2-Dehydropantoate + 5,6,7,8-Tetrahydrofolate | cytosol | 2.1.2.11 | SAG0110_RS115040 | -
DPRr: 2 dehydropantoate 2 reductase | 2-Dehydropantoate + H+ + NADPH <-> NADP+ + (R)-Pantoate | cytosol | 1.1.1.169 | (SAG0110_RS115865 or WP_000964162.1) or (WP_000964162.1 or SAG0110_RS115865) | -

Genes: SAG0110_RS115040, SAG0110_RS117170, SAG0110_RS117245, WP_000448266.1, coaE, SAG0110_RS116530, SAG0110_RS115865, WP_000964162.1, SAG0110_RS118665, SAG0110_RS118130, WP_000595814.1, SAG0110_RS118125, SAG0110_RS122280, coaD